Pathway: Biosynthesis of amino acids - Nordella sp. HKS 07
KEGG pathway noh01230
Organism: Nordella sp. HKS 07 (Prokaryotes > Bacteria > Alphaproteobacteria > Nordella)
Projected from a reference pathway through KEGG orthologs, so not all of it need apply to this organism.
Class: Pathway map

This map presents a modular architecture of the biosynthesis pathways of twenty amino acids, which may be viewed as consisting of the core part and its extensions. The core part is the KEGG module for conversion of three-carbon compounds from glyceraldehyde-3P to pyruvate, together with the pathways around serine and glycine. This KEGG module is the most conserved one in the KEGG MODULE database and is found in almost all the completely sequenced genomes. The extensions are the pathways containing the reaction modules RM001, RM033, RM032, and RM002 for biosynthesis of branched-chain amino acids (left) and basic amino acids (bottom), and the pathways for biosynthesis of histidine and aromatic amino acids (top right). It is interesting to note that the so-called essential amino acids that cannot be synthesized in human and other organisms generally appear in these extensions. Furthermore, the bottom extension of basic amino acids appears to be most divergent containing multiple pathways for lysine biosynthesis and multiple gene sets for arginine biosynthesis.

[Valine/isoleucine biosynthesis, pyruvate => valine / 2-oxobutanoate => isoleucine (module M00019, complete in this genome)]
1) Pyruvate => (S)-2-Acetolactate. (S)-2-Acetolactate + CO2 <=> 2 Pyruvate (R00226, EC 2.2.1.6). Catalysed by acetolactate synthase I/II/III large subunit: G5V57_00195, G5V57_09715, G5V57_16715, G5V57_30965, G5V57_31770; acetolactate synthase I/III small subunit: ilvN (G5V57_31765).
2) (S)-2-Acetolactate <=> 3-Hydroxy-3-methyl-2-oxobutanoic acid (R05071, EC 1.1.1.86). Catalysed by ketol-acid reductoisomerase: ilvC (G5V57_31720).
3) 3-Hydroxy-3-methyl-2-oxobutanoic acid => (R)-2,3-Dihydroxy-3-methylbutanoate. (R)-2,3-Dihydroxy-3-methylbutanoate + NADP+ <=> 3-Hydroxy-3-methyl-2-oxobutanoic acid + NADPH + H+ (R04440, EC 1.1.1.86). Catalysed by ketol-acid reductoisomerase: ilvC.
* Alternative to steps 2-3: (S)-2-Acetolactate => (R)-2,3-Dihydroxy-3-methylbutanoate. (R)-2,3-Dihydroxy-3-methylbutanoate + NADP+ <=> (S)-2-Acetolactate + NADPH + H+ (R04439, EC 1.1.1.86). Catalysed by ketol-acid reductoisomerase: ilvC.
4) (R)-2,3-Dihydroxy-3-methylbutanoate => 3-Methyl-2-oxobutanoic acid. (R)-2,3-Dihydroxy-3-methylbutanoate <=> 3-Methyl-2-oxobutanoic acid + H2O (R04441, EC 4.2.1.9). Catalysed by dihydroxy-acid dehydratase: ilvD (G5V57_27985), ilvD (G5V57_29250).
5) 3-Methyl-2-oxobutanoic acid <=> L-Valine. L-Valine + 2-Oxoglutarate <=> 3-Methyl-2-oxobutanoic acid + L-Glutamate (R01214, EC 2.6.1.42). Catalysed by branched-chain amino acid aminotransferase: G5V57_01175, G5V57_02310, G5V57_16940.
6) New starting compound: 2-Oxobutanoate => (S)-2-Aceto-2-hydroxybutanoate. Pyruvate + 2-Oxobutanoate <=> (S)-2-Aceto-2-hydroxybutanoate + CO2 (R08648, EC 2.2.1.6). Catalysed by acetolactate synthase I/II/III large subunit: G5V57_00195, G5V57_09715, G5V57_16715, G5V57_30965, G5V57_31770; acetolactate synthase I/III small subunit: ilvN.
7) (S)-2-Aceto-2-hydroxybutanoate <=> (R)-3-Hydroxy-3-methyl-2-oxopentanoate (R05069, EC 1.1.1.86). Catalysed by ketol-acid reductoisomerase: ilvC.
8) (R)-3-Hydroxy-3-methyl-2-oxopentanoate => (R)-2,3-Dihydroxy-3-methylpentanoate. (R)-2,3-Dihydroxy-3-methylpentanoate + NADP+ <=> (R)-3-Hydroxy-3-methyl-2-oxopentanoate + NADPH + H+ (R05068, EC 1.1.1.86). Catalysed by ketol-acid reductoisomerase: ilvC.
9) (R)-2,3-Dihydroxy-3-methylpentanoate => (S)-3-Methyl-2-oxopentanoic acid. (R)-2,3-Dihydroxy-3-methylpentanoate <=> (S)-3-Methyl-2-oxopentanoic acid + H2O (R05070, EC 4.2.1.9). Catalysed by dihydroxy-acid dehydratase: ilvD.
10) (S)-3-Methyl-2-oxopentanoic acid <=> L-Isoleucine. L-Isoleucine + 2-Oxoglutarate <=> (S)-3-Methyl-2-oxopentanoic acid + L-Glutamate (R02199, EC 2.6.1.42). Catalysed by branched-chain amino acid aminotransferase: G5V57_01175, G5V57_02310, G5V57_16940.

[Lysine biosynthesis, succinyl-DAP pathway, aspartate => lysine (module M00016, complete in this genome)]
1) L-Aspartate => 4-Phospho-L-aspartate. ATP + L-Aspartate <=> ADP + 4-Phospho-L-aspartate (R00480, EC 2.7.2.4). Catalysed by aspartate kinase: G5V57_04850, G5V57_33290.
2) 4-Phospho-L-aspartate => L-Aspartate 4-semialdehyde. L-Aspartate 4-semialdehyde + Orthophosphate + NADP+ <=> 4-Phospho-L-aspartate + NADPH + H+ (R02291, EC 1.2.1.11). Catalysed by aspartate-semialdehyde dehydrogenase: G5V57_10485.
3) L-Aspartate 4-semialdehyde => (2S,4S)-4-Hydroxy-2,3,4,5-tetrahydrodipicolinate. L-Aspartate 4-semialdehyde + Pyruvate <=> (2S,4S)-4-Hydroxy-2,3,4,5-tetrahydrodipicolinate + H2O (R10147, EC 4.3.3.7). Catalysed by 4-hydroxy-tetrahydrodipicolinate synthase: G5V57_11295, G5V57_20375, G5V57_27255, G5V57_27510.
4) (2S,4S)-4-Hydroxy-2,3,4,5-tetrahydrodipicolinate => 2,3,4,5-Tetrahydrodipicolinate. 2,3,4,5-Tetrahydrodipicolinate + NAD+ + H2O <=> (2S,4S)-4-Hydroxy-2,3,4,5-tetrahydrodipicolinate + NADH + H+ (R04198, EC 1.17.1.8). Catalysed by 4-hydroxy-tetrahydrodipicolinate reductase: G5V57_14260. Alternatively: 2,3,4,5-Tetrahydrodipicolinate + NADP+ + H2O <=> (2S,4S)-4-Hydroxy-2,3,4,5-tetrahydrodipicolinate + NADPH + H+ (R04199, EC 1.17.1.8). Catalysed by 4-hydroxy-tetrahydrodipicolinate reductase: G5V57_14260.
5) 2,3,4,5-Tetrahydrodipicolinate => N-Succinyl-2-L-amino-6-oxoheptanedioate. Succinyl-CoA + 2,3,4,5-Tetrahydrodipicolinate + H2O <=> CoA + N-Succinyl-2-L-amino-6-oxoheptanedioate (R04365, EC 2.3.1.117). Catalysed by 2,3,4,5-tetrahydropyridine-2,6-dicarboxylate N-succinyltransferase: dapD (G5V57_18390).
6) N-Succinyl-2-L-amino-6-oxoheptanedioate => N-Succinyl-LL-2,6-diaminoheptanedioate. N-Succinyl-LL-2,6-diaminoheptanedioate + 2-Oxoglutarate <=> N-Succinyl-2-L-amino-6-oxoheptanedioate + L-Glutamate (R04475, EC 2.6.1.17). Catalysed by acetylornithine/N-succinyldiaminopimelate aminotransferase: G5V57_15125.
7) N-Succinyl-LL-2,6-diaminoheptanedioate => LL-2,6-Diaminoheptanedioate. N-Succinyl-LL-2,6-diaminoheptanedioate + H2O <=> Succinate + LL-2,6-Diaminoheptanedioate (R02734, EC 3.5.1.18). Catalysed by succinyl-diaminopimelate desuccinylase: G5V57_02585, dapE (G5V57_18405), G5V57_19940, G5V57_22125.
8) LL-2,6-Diaminoheptanedioate <=> meso-2,6-Diaminoheptanedioate (R02735, EC 5.1.1.7). Catalysed by diaminopimelate epimerase: G5V57_07725.
9) meso-2,6-Diaminoheptanedioate => L-Lysine. meso-2,6-Diaminoheptanedioate <=> L-Lysine + CO2 (R00451, EC 4.1.1.20). Catalysed by diaminopimelate decarboxylase: lysA (G5V57_10695).

[Methionine biosynthesis, aspartate => homoserine => methionine (module M00017, complete in this genome)]
1) L-Aspartate => 4-Phospho-L-aspartate. Reaction R00480 (G5V57_04850, G5V57_33290), as in step 1 of module M00016.
2) 4-Phospho-L-aspartate => L-Aspartate 4-semialdehyde. Reaction R02291 (G5V57_10485), as in step 2 of module M00016.
3) L-Aspartate 4-semialdehyde => L-Homoserine. L-Homoserine + NAD+ <=> L-Aspartate 4-semialdehyde + NADH + H+ (R01773, EC 1.1.1.3). Catalysed by homoserine dehydrogenase: G5V57_30880. Alternatively: L-Homoserine + NADP+ <=> L-Aspartate 4-semialdehyde + NADPH + H+ (R01775, EC 1.1.1.3). Catalysed by homoserine dehydrogenase: G5V57_30880.
4) L-Homoserine => O-Succinyl-L-homoserine. Succinyl-CoA + L-Homoserine <=> CoA + O-Succinyl-L-homoserine (R01777, EC 2.3.1.46). Catalysed by homoserine O-succinyltransferase/O-acetyltransferase: G5V57_31075.
5) O-Succinyl-L-homoserine => L-Cystathionine. O-Succinyl-L-homoserine + L-Cysteine <=> L-Cystathionine + Succinate (R03260, EC 2.5.1.48). Catalysed by cystathionine gamma-synthase: G5V57_09865.
6) From the product of step 3: L-Homoserine => O-Phospho-L-homoserine. Reaction R01771. No gene is listed for this step.
7) O-Phospho-L-homoserine => L-Cystathionine. Reaction R13363. No gene is listed for this step.
8) L-Cystathionine => L-Homocysteine. L-Cystathionine + H2O <=> L-Homocysteine + Ammonia + Pyruvate (R01286, EC 4.4.1.13). Catalysed by cysteine-S-conjugate beta-lyase: metC (G5V57_26605).
9) L-Homocysteine => L-Methionine. 5-Methyltetrahydrofolate + L-Homocysteine <=> Tetrahydrofolate + L-Methionine (R00946, EC 2.1.1.13). Catalysed by 5-methyltetrahydrofolate--homocysteine methyltransferase: bmt (G5V57_22370), G5V57_22705.

[Shikimate pathway, phosphoenolpyruvate + erythrose-4P => chorismate (module M00022, complete in this genome)]
1) Phosphoenolpyruvate + D-Erythrose 4-phosphate => 2-Dehydro-3-deoxy-D-arabino-heptonate 7-phosphate. Phosphoenolpyruvate + D-Erythrose 4-phosphate + H2O <=> 2-Dehydro-3-deoxy-D-arabino-heptonate 7-phosphate + Orthophosphate (R01826, EC 2.5.1.54). Catalysed by 3-deoxy-7-phosphoheptulonate synthase: G5V57_21880.
2) 2-Dehydro-3-deoxy-D-arabino-heptonate 7-phosphate => 3-Dehydroquinate. 2-Dehydro-3-deoxy-D-arabino-heptonate 7-phosphate <=> 3-Dehydroquinate + Orthophosphate (R03083, EC 4.2.3.4). Catalysed by 3-dehydroquinate synthase: G5V57_04970.
3) 3-Dehydroquinate => 3-Dehydroshikimate. 3-Dehydroquinate <=> 3-Dehydroshikimate + H2O (R03084, EC 4.2.1.10). Catalysed by 3-dehydroquinate dehydratase II: G5V57_04395, aroQ (G5V57_25225).
4) 3-Dehydroshikimate => Shikimate. Shikimate + NADP+ <=> 3-Dehydroshikimate + NADPH + H+ (R02413, EC 1.1.1.25). Catalysed by shikimate dehydrogenase: G5V57_11020.
5) Shikimate => Shikimate 3-phosphate. ATP + Shikimate <=> ADP + Shikimate 3-phosphate (R02412, EC 2.7.1.71). Catalysed by shikimate kinase: G5V57_04965.
6) Shikimate 3-phosphate => 5-O-(1-Carboxyvinyl)-3-phosphoshikimate. Phosphoenolpyruvate + Shikimate 3-phosphate <=> Orthophosphate + 5-O-(1-Carboxyvinyl)-3-phosphoshikimate (R03460, EC 2.5.1.19). Catalysed by 3-phosphoshikimate 1-carboxyvinyltransferase: aroA (G5V57_11850).
7) 5-O-(1-Carboxyvinyl)-3-phosphoshikimate => Chorismate. 5-O-(1-Carboxyvinyl)-3-phosphoshikimate <=> Chorismate + Orthophosphate (R01714, EC 4.2.3.5). Catalysed by chorismate synthase: aroC (G5V57_18460).

[Tryptophan biosynthesis, chorismate => tryptophan (module M00023, complete in this genome)]
1) Chorismate => Anthranilate. Chorismate + Ammonia <=> Anthranilate + Pyruvate + H2O (R00985, EC 4.1.3.27). Catalysed by anthranilate synthase component I: G5V57_27420; anthranilate synthase component II: G5V57_27415. Alternatively: Chorismate + L-Glutamine <=> Anthranilate + Pyruvate + L-Glutamate (R00986, EC 4.1.3.27). Catalysed by anthranilate synthase component I: G5V57_27420; anthranilate synthase component II: G5V57_27415.
2) Anthranilate => N-(5-Phospho-D-ribosyl)anthranilate. N-(5-Phospho-D-ribosyl)anthranilate + Diphosphate <=> Anthranilate + 5-Phospho-alpha-D-ribose 1-diphosphate (R01073, EC 2.4.2.18). Catalysed by anthranilate phosphoribosyltransferase: trpD (G5V57_27410).
3) N-(5-Phospho-D-ribosyl)anthranilate <=> 1-(2-Carboxyphenylamino)-1-deoxy-D-ribulose 5-phosphate (R03509, EC 5.3.1.24). Catalysed by phosphoribosylanthranilate isomerase: G5V57_13775.
4) 1-(2-Carboxyphenylamino)-1-deoxy-D-ribulose 5-phosphate => Indoleglycerol phosphate. 1-(2-Carboxyphenylamino)-1-deoxy-D-ribulose 5-phosphate <=> Indoleglycerol phosphate + CO2 + H2O (R03508, EC 4.1.1.48). Catalysed by indole-3-glycerol phosphate synthase: trpC (G5V57_27405).
5) Indoleglycerol phosphate => L-Tryptophan. L-Serine + Indoleglycerol phosphate <=> L-Tryptophan + D-Glyceraldehyde 3-phosphate + H2O (R02722, EC 4.2.1.20). Catalysed by tryptophan synthase alpha chain: G5V57_13765; tryptophan synthase beta chain: trpB (G5V57_13770).

[Ornithine biosynthesis, glutamate => ornithine (module M00028, complete in this genome)]
1) L-Glutamate => N-Acetyl-L-glutamate. Acetyl-CoA + L-Glutamate <=> CoA + N-Acetyl-L-glutamate (R00259, EC 2.3.1.1). Catalysed by glutamate N-acetyltransferase / amino-acid N-acetyltransferase: argJ (G5V57_04900).
2) N-Acetyl-L-glutamate => N-Acetyl-L-glutamate 5-phosphate. ATP + N-Acetyl-L-glutamate <=> ADP + N-Acetyl-L-glutamate 5-phosphate (R02649, EC 2.7.2.8). Catalysed by acetylglutamate kinase: argB (G5V57_18380).
3) N-Acetyl-L-glutamate 5-phosphate => N-Acetyl-L-glutamate 5-semialdehyde. N-Acetyl-L-glutamate 5-semialdehyde + Orthophosphate + NADP+ <=> N-Acetyl-L-glutamate 5-phosphate + NADPH + H+ (R03443, EC 1.2.1.38). Catalysed by N-acetyl-gamma-glutamyl-phosphate reductase: G5V57_26505.
4) N-Acetyl-L-glutamate 5-semialdehyde => N-Acetylornithine. N-Acetylornithine + 2-Oxoglutarate <=> N-Acetyl-L-glutamate 5-semialdehyde + L-Glutamate (R02283, EC 2.6.1.11). Catalysed by acetylornithine/N-succinyldiaminopimelate aminotransferase: G5V57_15125.
5) N-Acetylornithine => L-Ornithine. N-Acetylornithine + H2O <=> Acetate + L-Ornithine (R00669, EC 3.5.1.16). Catalysed by acetylornithine deacetylase: argE (G5V57_04370), argE (G5V57_15105), argE (G5V57_19145). Alternatively: N-Acetylornithine + L-Glutamate <=> L-Ornithine + N-Acetyl-L-glutamate (R02282, EC 2.3.1.35). Catalysed by glutamate N-acetyltransferase / amino-acid N-acetyltransferase: argJ.

[Glycolysis, core module involving three-carbon compounds (module M00002, complete in this genome)]
1) Glycerone phosphate <=> D-Glyceraldehyde 3-phosphate. D-Glyceraldehyde 3-phosphate <=> Glycerone phosphate (R01015, EC 5.3.1.1). Catalysed by triosephosphate isomerase (TIM): G5V57_27430.
2) D-Glyceraldehyde 3-phosphate <=> 3-Phospho-D-glyceroyl phosphate. D-Glyceraldehyde 3-phosphate + Orthophosphate + NAD+ <=> 3-Phospho-D-glyceroyl phosphate + NADH + H+ (R01061, EC 1.2.1.12). Catalysed by glyceraldehyde 3-phosphate dehydrogenase (phosphorylating): gap (G5V57_15370).
3) 3-Phospho-D-glyceroyl phosphate <=> 3-Phospho-D-glycerate. ATP + 3-Phospho-D-glycerate <=> ADP + 3-Phospho-D-glyceroyl phosphate (R01512, EC 2.7.2.3). Catalysed by phosphoglycerate kinase: G5V57_03465.
4) 3-Phospho-D-glycerate <=> 2-Phospho-D-glycerate. 2-Phospho-D-glycerate <=> 3-Phospho-D-glycerate (R01518, EC 5.4.2.11). Catalysed by 2,3-bisphosphoglycerate-dependent phosphoglycerate mutase: G5V57_14265.
5) 2-Phospho-D-glycerate <=> Phosphoenolpyruvate. 2-Phospho-D-glycerate <=> Phosphoenolpyruvate + H2O (R00658, EC 4.2.1.11). Catalysed by enolase 1/2/3: eno (G5V57_27500).
6) Phosphoenolpyruvate => Pyruvate. ATP + Pyruvate <=> ADP + Phosphoenolpyruvate (R00200, EC 2.7.1.40). Catalysed by pyruvate kinase: pyk (G5V57_03720).

[Pentose phosphate pathway, non-oxidative phase, fructose-6P => ribose-5P (module M00007, complete in this genome)]
1) D-Fructose 6-phosphate + D-Glyceraldehyde 3-phosphate <=> D-Erythrose 4-phosphate + D-Xylulose 5-phosphate (R01067, EC 2.2.1.1). Catalysed by transketolase: G5V57_00275, G5V57_00280, tkt (G5V57_03460), tkt (G5V57_20340), G5V57_33040, G5V57_33045.
2) D-Erythrose 4-phosphate + D-Fructose 6-phosphate <=> Sedoheptulose 7-phosphate + D-Glyceraldehyde 3-phosphate. Sedoheptulose 7-phosphate + D-Glyceraldehyde 3-phosphate <=> D-Erythrose 4-phosphate + D-Fructose 6-phosphate (R08575, EC 2.2.1.2). Catalysed by transaldolase: fsa (G5V57_09575), tal (G5V57_27160).
3) Sedoheptulose 7-phosphate + D-Glyceraldehyde 3-phosphate <=> D-Ribose 5-phosphate + D-Xylulose 5-phosphate (R01641, EC 2.2.1.1). Catalysed by transketolase: G5V57_00275, G5V57_00280, tkt, G5V57_33040, G5V57_33045.
4) D-Xylulose 5-phosphate <=> D-Ribulose 5-phosphate. D-Ribulose 5-phosphate <=> D-Xylulose 5-phosphate (R01529, EC 5.1.3.1). Catalysed by ribulose-phosphate 3-epimerase: G5V57_15365.
5) D-Ribulose 5-phosphate <=> D-Ribose 5-phosphate. D-Ribose 5-phosphate <=> D-Ribulose 5-phosphate (R01056, EC 5.3.1.6). Catalysed by ribose 5-phosphate isomerase A: rpiA (G5V57_21715); ribose 5-phosphate isomerase B: G5V57_09350.

[Serine biosynthesis, glycerate-3P => serine (module M00020, complete in this genome)]
1) 3-Phospho-D-glycerate <=> 3-Phosphonooxypyruvate. 3-Phospho-D-glycerate + NAD+ <=> 3-Phosphonooxypyruvate + NADH + H+ (R01513, EC 1.1.1.95). Catalysed by D-3-phosphoglycerate dehydrogenase / 2-oxoglutarate reductase: G5V57_03300, G5V57_07825, G5V57_32770.
2) 3-Phosphonooxypyruvate <=> O-Phospho-L-serine. O-Phospho-L-serine + 2-Oxoglutarate <=> 3-Phosphonooxypyruvate + L-Glutamate (R04173, EC 2.6.1.52). Catalysed by phosphoserine aminotransferase: G5V57_03305.
3) O-Phospho-L-serine => L-Serine. O-Phospho-L-serine + H2O <=> L-Serine + Orthophosphate (R00582, EC 3.1.3.3). Catalysed by phosphoserine phosphatase: serB (G5V57_31780).

[Citrate cycle, first carbon oxidation, oxaloacetate => 2-oxoglutarate (module M00010, complete in this genome)]
1) Oxaloacetate + Acetyl-CoA => Citrate. Citrate + CoA <=> Acetyl-CoA + H2O + Oxaloacetate (R00351, EC 2.3.3.1). Catalysed by citrate synthase: gltA (G5V57_27955).
2) Citrate => Isocitrate. Citrate <=> cis-Aconitate + H2O (R01325, EC 4.2.1.3). Catalysed by aconitate hydratase A / 2-methylisocitrate dehydratase: acnA (G5V57_07775). Then: Isocitrate <=> cis-Aconitate + H2O (R01900, EC 4.2.1.3). Catalysed by aconitate hydratase A / 2-methylisocitrate dehydratase: acnA. Alternatively: Citrate <=> Isocitrate (R01324, EC 4.2.1.3). Catalysed by aconitate hydratase A / 2-methylisocitrate dehydratase: acnA.
3) Isocitrate => 2-Oxoglutarate. Isocitrate + NADP+ <=> Oxalosuccinate + NADPH + H+ (R01899, EC 1.1.1.42). Catalysed by isocitrate dehydrogenase: G5V57_30925. Then: Oxalosuccinate <=> 2-Oxoglutarate + CO2 (R00268, EC 1.1.1.42). Catalysed by isocitrate dehydrogenase: G5V57_30925. Alternatively: Isocitrate + NADP+ <=> 2-Oxoglutarate + CO2 + NADPH + H+ (R00267, EC 1.1.1.42). Catalysed by isocitrate dehydrogenase: G5V57_30925.

[Proline biosynthesis, glutamate => proline (module M00015, complete in this genome)]
1) L-Glutamate => L-Glutamyl 5-phosphate. ATP + L-Glutamate <=> ADP + L-Glutamyl 5-phosphate (R00239, EC 2.7.2.11). Catalysed by glutamate 5-kinase: G5V57_09115.
2) L-Glutamyl 5-phosphate => L-Glutamate 5-semialdehyde. L-Glutamate 5-semialdehyde + Orthophosphate + NADP+ <=> L-Glutamyl 5-phosphate + NADPH + H+ (R03313, EC 1.2.1.41). Catalysed by glutamate-5-semialdehyde dehydrogenase: G5V57_09120.
3) L-Glutamate 5-semialdehyde => (S)-1-Pyrroline-5-carboxylate. L-Glutamate 5-semialdehyde <=> (S)-1-Pyrroline-5-carboxylate + H2O (R03314). Non-enzymatic.
4) (S)-1-Pyrroline-5-carboxylate => L-Proline. L-Proline + NADP+ <=> (S)-1-Pyrroline-5-carboxylate + NADPH + H+ (R01251, EC 1.5.1.2). Catalysed by pyrroline-5-carboxylate reductase: G5V57_01090.

[Pentose phosphate pathway, archaea, fructose-6P => ribose-5P (module M00580, complete in this genome)]
1) D-Fructose 6-phosphate <=> D-arabino-Hex-3-ulose 6-phosphate. D-arabino-Hex-3-ulose 6-phosphate <=> D-Fructose 6-phosphate (R05339, EC 5.3.1.27). Catalysed by 6-phospho-3-hexuloisomerase: G5V57_00565.
2) D-arabino-Hex-3-ulose 6-phosphate <=> D-Ribulose 5-phosphate. D-Ribulose 5-phosphate + Formaldehyde <=> D-arabino-Hex-3-ulose 6-phosphate (R05338, EC 4.1.2.43). Catalysed by 3-hexulose-6-phosphate synthase: G5V57_00560.
3) D-Ribulose 5-phosphate <=> D-Ribose 5-phosphate. Reaction R01056 (rpiA, G5V57_09350), as in step 5 of module M00007.

[Arginine biosynthesis, ornithine => arginine (module M00844, complete in this genome)]
1) Carbamoyl phosphate + L-Ornithine => L-Citrulline. Carbamoyl phosphate + L-Ornithine <=> Orthophosphate + L-Citrulline (R01398, EC 2.1.3.3). Catalysed by ornithine carbamoyltransferase: argF (G5V57_15120).
2) L-Citrulline + L-Aspartate => N-(L-Arginino)succinate. ATP + L-Citrulline + L-Aspartate <=> AMP + Diphosphate + N-(L-Arginino)succinate (R01954, EC 6.3.4.5). Catalysed by argininosuccinate synthase: G5V57_10320.
3) N-(L-Arginino)succinate => L-Arginine + Fumarate. N-(L-Arginino)succinate <=> Fumarate + L-Arginine (R01086, EC 4.3.2.1). Catalysed by argininosuccinate lyase: argH (G5V57_10675).

[Cysteine biosynthesis, serine => cysteine (module M00021, complete in this genome)]
1) L-Serine => O-Acetyl-L-serine. L-Serine + Acetyl-CoA <=> O-Acetyl-L-serine + CoA (R00586, EC 2.3.1.30). Catalysed by serine O-acetyltransferase: cysE (G5V57_30205).
2) O-Acetyl-L-serine + Hydrogen sulfide => L-Cysteine. O-Acetyl-L-serine + Hydrogen sulfide <=> L-Cysteine + Acetate (R00897, EC 2.5.1.47). Catalysed by cysteine synthase: G5V57_18825, G5V57_19575, G5V57_29925.

[Histidine biosynthesis, PRPP => histidine (module M00026, partly present)]
1) 5-Phospho-alpha-D-ribose 1-diphosphate => 1-(5-Phospho-D-ribosyl)-ATP. 1-(5-Phospho-D-ribosyl)-ATP + Diphosphate <=> ATP + 5-Phospho-alpha-D-ribose 1-diphosphate (R01071, EC 2.4.2.17). Catalysed by ATP phosphoribosyltransferase: G5V57_32915.
2) 1-(5-Phospho-D-ribosyl)-ATP => Phosphoribosyl-AMP. 1-(5-Phospho-D-ribosyl)-ATP + H2O <=> Phosphoribosyl-AMP + Diphosphate (R04035, EC 3.6.1.31). Catalysed by phosphoribosyl-ATP pyrophosphohydrolase: G5V57_11110.
3) Phosphoribosyl-AMP => 5-(5-Phospho-D-ribosylaminoformimino)-1-(5-phosphoribosyl)-imidazole-4-carboxamide. Phosphoribosyl-AMP + H2O <=> 5-(5-Phospho-D-ribosylaminoformimino)-1-(5-phosphoribosyl)-imidazole-4-carboxamide (R04037, EC 3.5.4.19). Catalysed by phosphoribosyl-AMP cyclohydrolase: hisI (G5V57_30115).
4) 5-(5-Phospho-D-ribosylaminoformimino)-1-(5-phosphoribosyl)-imidazole-4-carboxamide <=> N-(5'-Phospho-D-1'-ribulosylformimino)-5-amino-1-(5''-phospho-D-ribosyl)-4-imidazolecarboxamide (R04640, EC 5.3.1.16). Catalysed by phosphoribosylformimino-5-aminoimidazole carboxamide ribotide isomerase: hisA (G5V57_11095).
5) N-(5'-Phospho-D-1'-ribulosylformimino)-5-amino-1-(5''-phospho-D-ribosyl)-4-imidazolecarboxamide => D-erythro-1-(Imidazol-4-yl)glycerol 3-phosphate. N-(5'-Phospho-D-1'-ribulosylformimino)-5-amino-1-(5''-phospho-D-ribosyl)-4-imidazolecarboxamide + L-Glutamine <=> D-erythro-1-(Imidazol-4-yl)glycerol 3-phosphate + 1-(5'-Phosphoribosyl)-5-amino-4-imidazolecarboxamide + L-Glutamate (R04558, EC 4.3.2.10). Catalysed by imidazole glycerol-phosphate synthase subunit HisF: hisF (G5V57_11100); imidazole glycerol-phosphate synthase subunit HisH: hisH (G5V57_11090).
6) D-erythro-1-(Imidazol-4-yl)glycerol 3-phosphate => 3-(Imidazol-4-yl)-2-oxopropyl phosphate. D-erythro-1-(Imidazol-4-yl)glycerol 3-phosphate <=> 3-(Imidazol-4-yl)-2-oxopropyl phosphate + H2O (R03457, EC 4.2.1.19). Catalysed by imidazoleglycerol-phosphate dehydratase: hisB (G5V57_11080).
7) 3-(Imidazol-4-yl)-2-oxopropyl phosphate => L-Histidinol phosphate. L-Histidinol phosphate + 2-Oxoglutarate <=> 3-(Imidazol-4-yl)-2-oxopropyl phosphate + L-Glutamate (R03243, EC 2.6.1.9). Catalysed by histidinol-phosphate aminotransferase: G5V57_10760, G5V57_25640, G5V57_32570.
8) L-Histidinol phosphate => L-Histidinol. Reaction R03013. No gene is listed for this step.
9) L-Histidinol => L-Histidinal. L-Histidinol + NAD+ <=> L-Histidinal + NADH + H+ (R03012, EC 1.1.1.23). Catalysed by histidinol dehydrogenase: hisD (G5V57_08805), hisD (G5V57_29345).
10) L-Histidinal => L-Histidine. L-Histidinal + H2O + NAD+ <=> L-Histidine + NADH + H+ (R01163, EC 1.1.1.23). Catalysed by histidinol dehydrogenase: hisD.

[Isoleucine biosynthesis, pyruvate => 2-oxobutanoate (module M00535, partly present)]
1) Pyruvate => (R)-2-Methylmalate. Reaction R07399. No gene is listed for this step.
2) (R)-2-Methylmalate => 2-Methylmaleate. (R)-2-Methylmalate <=> 2-Methylmaleate + H2O (R03896, EC 4.2.1.35). Catalysed by 3-isopropylmalate/(R)-2-methylmalate dehydratase large subunit: leuC (G5V57_10540); 3-isopropylmalate/(R)-2-methylmalate dehydratase small subunit: leuD (G5V57_10510).
3) 2-Methylmaleate => D-erythro-3-Methylmalate. 2-Methylmaleate + H2O <=> D-erythro-3-Methylmalate (R03898, EC 4.2.1.35). Catalysed by 3-isopropylmalate/(R)-2-methylmalate dehydratase large subunit: leuC; 3-isopropylmalate/(R)-2-methylmalate dehydratase small subunit: leuD.
4) D-erythro-3-Methylmalate => 2-Oxobutanoate. 2-Oxobutanoate + CO2 + NADH + H+ <=> D-erythro-3-Methylmalate + NAD+ (R00994, EC 1.1.1.85). Catalysed by 3-isopropylmalate dehydrogenase: leuB (G5V57_10505).

[Further reactions]
* N-Acetyl-L-citrulline => L-Citrulline. N-Acetyl-L-citrulline + H2O <=> Acetate + L-Citrulline (R09107, EC 3.5.1.16). Catalysed by acetylornithine deacetylase: argE.
* L-Threonine => 2-Oxobutanoate. L-Threonine <=> 2-Oxobutanoate + Ammonia (R00996, EC 4.3.1.19). Catalysed by threonine dehydratase: eutB (G5V57_08435), G5V57_10475, G5V57_22070, G5V57_24775, G5V57_24865, G5V57_25975, G5V57_28850, G5V57_31260.
* L-Methionine => S-Adenosyl-L-methionine. Orthophosphate + Diphosphate + S-Adenosyl-L-methionine <=> ATP + L-Methionine + H2O (R00177, EC 2.5.1.6). Catalysed by S-adenosylmethionine synthetase: G5V57_06900.
* L-Arginine => L-Ornithine + Urea. L-Arginine + H2O <=> L-Ornithine + Urea (R00551, EC 3.5.3.1). Catalysed by arginase: G5V57_22880.
* O-Phospho-L-homoserine => L-Threonine. O-Phospho-L-homoserine + H2O <=> L-Threonine + Orthophosphate (R01466, EC 4.2.3.1). Catalysed by threonine synthase: G5V57_02055, G5V57_16475.
* D-Fructose 1,6-bisphosphate <=> D-Glyceraldehyde 3-phosphate. D-Fructose 1,6-bisphosphate <=> Glycerone phosphate + D-Glyceraldehyde 3-phosphate (R01068, EC 4.1.2.13). Catalysed by fructose-bisphosphate aldolase, class I: G5V57_03470.
* Prephenate => Phenylpyruvate. Prephenate <=> Phenylpyruvate + H2O + CO2 (R01373, EC 4.2.1.51). Catalysed by prephenate dehydratase: G5V57_14630.
* Phenylpyruvate => L-Phenylalanine. L-Phenylalanine + 2-Oxoglutarate <=> Phenylpyruvate + L-Glutamate (R00694, EC 2.6.1.1, 2.6.1.9). Catalysed by aspartate aminotransferase: G5V57_00845, G5V57_30580; histidinol-phosphate aminotransferase: G5V57_10760, G5V57_25640, G5V57_32570.
* Prephenate => 3-(4-Hydroxyphenyl)pyruvate. Prephenate + NAD+ <=> 3-(4-Hydroxyphenyl)pyruvate + CO2 + NADH + H+ (R01728, EC 1.3.1.12). Catalysed by cyclohexadieny/prephenate dehydrogenase: G5V57_10765.
* 3-(4-Hydroxyphenyl)pyruvate => L-Tyrosine. L-Tyrosine + 2-Oxoglutarate <=> 3-(4-Hydroxyphenyl)pyruvate + L-Glutamate (R00734, EC 2.6.1.1, 2.6.1.9). Catalysed by aspartate aminotransferase: G5V57_00845, G5V57_30580; histidinol-phosphate aminotransferase: G5V57_10760, G5V57_25640, G5V57_32570.
* L-Arogenate => L-Tyrosine. L-Arogenate + NAD+ <=> L-Tyrosine + CO2 + NADH + H+ (R00732, EC 1.3.1.43). Catalysed by cyclohexadieny/prephenate dehydrogenase: G5V57_10765.
* L-Arogenate => L-Phenylalanine. L-Arogenate <=> L-Phenylalanine + H2O + CO2 (R00691, EC 4.2.1.51). Catalysed by prephenate dehydratase: G5V57_14630.
* D-Ribose 5-phosphate => 5-Phospho-alpha-D-ribose 1-diphosphate. ATP + D-Ribose 5-phosphate <=> AMP + 5-Phospho-alpha-D-ribose 1-diphosphate (R01049, EC 2.7.6.1). Catalysed by ribose-phosphate pyrophosphokinase: G5V57_01130.
* 3-Methyl-2-oxobutanoic acid => alpha-Isopropylmalate. alpha-Isopropylmalate + CoA <=> Acetyl-CoA + 3-Methyl-2-oxobutanoic acid + H2O (R01213, EC 2.3.3.13). Catalysed by 2-isopropylmalate synthase: G5V57_21955, G5V57_31640.
* alpha-Isopropylmalate => (2R,3S)-3-Isopropylmalate. (2R,3S)-3-Isopropylmalate <=> alpha-Isopropylmalate (R10170, EC 4.2.1.33). Catalysed by 3-isopropylmalate/(R)-2-methylmalate dehydratase large subunit: leuC; 3-isopropylmalate/(R)-2-methylmalate dehydratase small subunit: leuD.
* (2R,3S)-3-Isopropylmalate => 4-Methyl-2-oxopentanoate. (2R,3S)-3-Isopropylmalate + NAD+ <=> 4-Methyl-2-oxopentanoate + CO2 + NADH + H+ (R10052, EC 1.1.1.85). Catalysed by 3-isopropylmalate dehydrogenase: leuB.
* L-Aspartate <=> Oxaloacetate. L-Aspartate + 2-Oxoglutarate <=> Oxaloacetate + L-Glutamate (R00355, EC 2.6.1.1). Catalysed by aspartate aminotransferase: G5V57_00845, G5V57_30580.
* L-Aspartate => L-Alanine. L-Aspartate <=> L-Alanine + CO2 (R00397, EC 4.1.1.12). Catalysed by aspartate 4-decarboxylase: G5V57_02800.
* L-Glutamate => L-Glutamine. ATP + L-Glutamate + Ammonia <=> ADP + Orthophosphate + L-Glutamine (R00253, EC 6.3.1.2). Catalysed by glutamine synthetase: G5V57_04205, G5V57_04280, glnT (G5V57_07095), G5V57_17810, G5V57_19465, G5V57_22240, G5V57_22845, glnA (G5V57_25660).
* L-Glutamine => L-Glutamate. 2 L-Glutamate + NADP+ <=> L-Glutamine + 2-Oxoglutarate + NADPH + H+ (R00114, EC 1.4.1.13). Catalysed by glutamate synthase (NADPH) large chain: gltB (G5V57_03880); glutamate synthase (NADPH) small chain: G5V57_03890.
* L-Threonine <=> Glycine. L-Threonine <=> Glycine + Acetaldehyde (R00751, EC 4.1.2.48). Catalysed by threonine aldolase: G5V57_03870.
* Glycine <=> L-Serine. 5,10-Methylenetetrahydrofolate + Glycine + H2O <=> Tetrahydrofolate + L-Serine (R00945, EC 2.1.2.1). Catalysed by glycine hydroxymethyltransferase: G5V57_26045, G5V57_29085.
* L-Serine => Pyruvate. L-Serine <=> Pyruvate + Ammonia (R00220, EC 4.3.1.19). Catalysed by threonine dehydratase: eutB, G5V57_10475, G5V57_22070, G5V57_24775, G5V57_24865, G5V57_25975, G5V57_28850, G5V57_31260.
* L-Ornithine => L-Proline. L-Ornithine <=> L-Proline + Ammonia (R00671, EC 4.3.1.12). Catalysed by ornithine cyclodeaminase: G5V57_20355.
* (S)-1-Pyrroline-5-carboxylate => L-Proline. L-Proline + NAD+ <=> (S)-1-Pyrroline-5-carboxylate + NADH + H+ (R01248, EC 1.5.1.2). Catalysed by pyrroline-5-carboxylate reductase: G5V57_01090.
* O-Phospho-L-serine => L-Cysteine. O-Phospho-L-serine + Hydrogen sulfide <=> L-Cysteine + Orthophosphate (R07274, EC 2.5.1.47). Catalysed by cysteine synthase: G5V57_18825, G5V57_19575, G5V57_29925.
* L-Phenylalanine => L-Tyrosine. Tetrahydrobiopterin + L-Phenylalanine + Oxygen <=> Dihydrobiopterin + L-Tyrosine + H2O (R01795, EC 1.14.16.1). Catalysed by phenylalanine-4-hydroxylase: G5V57_02010, G5V57_32045.
* L-Histidinol => L-Histidine. L-Histidinol + 2 NAD+ + H2O <=> L-Histidine + 2 NADH + 2 H+ (R01158, EC 1.1.1.23). Catalysed by histidinol dehydrogenase: hisD.
* L-Leucine <=> 4-Methyl-2-oxopentanoate. L-Leucine + 2-Oxoglutarate <=> 4-Methyl-2-oxopentanoate + L-Glutamate (R01090, EC 2.6.1.42). Catalysed by branched-chain amino acid aminotransferase: G5V57_01175, G5V57_02310, G5V57_16940.

[Modules complete in this genome]
* Valine/isoleucine biosynthesis, pyruvate => valine / 2-oxobutanoate => isoleucine (M00019)
* Serine biosynthesis, glycerate-3P => serine (M00020)
* Cysteine biosynthesis, serine => cysteine (M00021)
* Shikimate pathway, phosphoenolpyruvate + erythrose-4P => chorismate (M00022)
* Tryptophan biosynthesis, chorismate => tryptophan (M00023)
* Ornithine biosynthesis, glutamate => ornithine (M00028)
* Citrate cycle, first carbon oxidation, oxaloacetate => 2-oxoglutarate (M00010)
* Glycolysis, core module involving three-carbon compounds (M00002)
* PRPP biosynthesis, ribose-5P => PRPP (M00005)
* Pentose phosphate pathway, non-oxidative phase, fructose-6P => ribose-5P (M00007)
* Proline biosynthesis, glutamate => proline (M00015)
* Lysine biosynthesis, succinyl-DAP pathway, aspartate => lysine (M00016)
* Methionine biosynthesis, aspartate => homoserine => methionine (M00017)
* Isoleucine biosynthesis, threonine => 2-oxobutanoate => isoleucine (M00570)
* Pentose phosphate pathway, archaea, fructose-6P => ribose-5P (M00580)
* Leucine biosynthesis, 2-oxoisovalerate => 2-oxoisocaproate (M00432)
* Arginine biosynthesis, ornithine => arginine (M00844)
